A KEGG organism pathway
Organism: Thermotoga maritima Tma100 (Prokaryotes > Bacteria > Thermotogota > Thermotoga)
Genes are placed on KEGG's reference pathway by orthology. The organism may not use every step.

Reactions
NADP+ => NADPH. Isocitrate + NADP+ <=> 2-Oxoglutarate + CO2 + NADPH + H+ (R00267, EC 1.1.1.42). Catalysed by isocitrate dehydrogenase: THMB_1172.
NADP+ => NADPH. 6-Phospho-D-gluconate + NADP+ <=> D-Ribulose 5-phosphate + CO2 + NADPH + H+ (R01528, EC 1.1.1.44). Catalysed by 6-phosphogluconate dehydrogenase: THMB_0444.
NADP+ => NADPH. beta-D-Glucose 6-phosphate + NADP+ <=> D-Glucono-1,5-lactone 6-phosphate + NADPH + H+ (R02736, EC 1.1.1.363, 1.1.1.49). Catalysed by glucose-6-phosphate 1-dehydrogenase: THMB_1179.
L-Ornithine => Putrescine. L-Ornithine <=> Putrescine + CO2 (R00670, EC 4.1.1.17). Catalysed by ornithine decarboxylase: THMB_1923.
Putrescine => Spermidine. S-Adenosylmethioninamine + Putrescine <=> 5'-Methylthioadenosine + Spermidine (R01920, EC 2.5.1.16). Catalysed by spermidine synthase: THMB_0669.
Cadaverine => Aminopropylcadaverine. S-Adenosylmethioninamine + Cadaverine <=> 5'-Methylthioadenosine + Aminopropylcadaverine (R08359, EC 2.5.1.16). Catalysed by spermidine synthase: THMB_0669.

This pathway is Glutathione metabolism - Thermotoga maritima Tma100.
KEGG pathway tmq00480
Class: Metabolism > Metabolism of other amino acids
